AGORA2 Lactobacillus gasseri SV 16A US: Starch and sucrose metabolism
Organism: Lactobacillus gasseri SV 16A US
19 reactions and 16 genes.
Reactions are grouped by the subsystem they have in other AGORA2 strains.

1. Alpha-Amylase, Extracellular (Strch1 -> Strch2)
   8 H2O + starch, structure 1 (1,6-{7[1,4-Glc], 4[1,4-Glc]}) -> 8 D-glucose + starch, structure 2 (1,6-{2[1,4-Glc], [1,4-Glc]})  (extracellular)

2. Oligo-1, 6-Glucosidase (Strch2 ->Strch3), Extracellular
   H2O + starch, structure 2 (1,6-{2[1,4-Glc], [1,4-Glc]}) -> D-glucose + Maltose  (extracellular)

3. 1,4-beta-D-Glucan glucohydrolase, EC 3.2.1.21
   cellobiose + H2O -> 2 D-glucose  (cytoplasm)
   Genes: HMPREF5175_RS05700 or WP_035425051.1

4. beta-glucosidase (methyl-alpha-D-glucoside), EC 3.2.1.21
   H2O + alpha-Methyl-D-glucoside <-> D-glucose + methanol  (cytoplasm)
   Genes: HMPREF5175_RS05700 or WP_035425051.1

5. beta-glucosidase, EC 3.2.1.21
   H2O + beta-Methylglucoside <-> D-glucose + methanol  (cytoplasm)
   Genes: WP_035425051.1 or HMPREF5175_RS05700

6. Maltose phosphorylase, EC 2.4.1.8
   Maltose + phosphate <-> beta D-Glucose 1-phosphate + D-glucose  (cytoplasm)
   Genes: (HMPREF5175_RS06695 and (HMPREF5175_RS06695 or WP_003655708.1)) or WP_003647926.1

7. alpha,alpha-Trehalose:orthophosphate beta-D-glucosyltransferase, EC 2.4.1.64
   phosphate + Trehalose <-> beta D-Glucose 1-phosphate + D-glucose  (cytoplasm)
   Genes: HMPREF5175_RS06695 and (WP_003655708.1 or HMPREF5175_RS06695)

8. Sucrose:sucrose 1F-beta-D-fructosyltransferase
   2 Sucrose <-> 1F-beta-D-Fructosylsucrose + D-glucose  (cytoplasm)
   Genes: WP_003653796.1 or HMPREF5175_RS05215

9. Maltodextrin glucosidase (dextrin), EC 3.2.1.20
   Dextrin + 5 H2O -> 6 D-glucose  (cytoplasm)
   Genes: HMPREF5175_RS06705

10. beta-fructofuranosidase, EC 3.2.1.26
   H2O + Sucrose 6-phosphate -> D-Fructose + D-Glucose 6-phosphate  (cytoplasm)
   Genes: HMPREF5175_RS08400

11. 3 phospho D glyceroyl phosphate alpha D glucose 1 phosphate 6 phosphotransferase
   3-Phospho-D-glyceroyl phosphate + D-Glucose 1-phosphate <-> 3-Phospho-D-glycerate + Alpha-D-Glucose 1,6-bisphosphate  (cytoplasm)
   Genes: HMPREF5175_RS01610

12. Isomaltose 6-alpha-D-glucanohydrolase, EC 3.2.1.10
   H2O + Isomaltose, Brachiose -> 2 D-glucose  (cytoplasm)
   Genes: HMPREF5175_RS06705

13. Maltodextrin glucosidase (maltoheptaose), EC 3.2.1.1
   H2O + maltoheptaose -> D-glucose + Maltohexaose  (cytoplasm)
   Genes: HMPREF5175_RS06705

14. Maltodextrin glucosidase (maltohexaose), EC 3.2.1.1
   H2O + Maltohexaose -> D-glucose + maltopentaose  (cytoplasm)
   Genes: HMPREF5175_RS06705

15. Maltodextrin glucosidase (maltopentaose), EC 3.2.1.1
   H2O + maltopentaose -> D-glucose + Maltotetraose  (cytoplasm)
   Genes: HMPREF5175_RS06705

16. Maltodextrin glucosidase (maltotetraose), EC 3.2.1.1
   H2O + Maltotetraose -> D-glucose + maltotriose  (cytoplasm)
   Genes: HMPREF5175_RS06705

17. Maltodextrin Glucosidase (Maltotriose), EC 3.2.1.20
   H2O + maltotriose -> D-glucose + Maltose  (cytoplasm)
   Genes: HMPREF5175_RS06705

18. Alpha-Glucosidase, EC 3.2.1.20
   H2O + Maltose -> 2 D-glucose  (cytoplasm)
   Genes: HMPREF5175_RS06705 or WP_035425124.1 or HMPREF5175_RS08655 or HMPREF5175_RS07215

19. trehalose-6-phosphate hydrolase, EC 3.2.1.93
   H2O + alpha,alpha-Trehalose 6-phosphate -> D-Glucose 6-phosphate + D-glucose  (cytoplasm)
   Genes: WP_003647636.1 or HMPREF5175_RS00360 or HMPREF5175_RS00445

Genes: HMPREF5175_RS05700, WP_035425051.1, HMPREF5175_RS06705, HMPREF5175_RS08400, HMPREF5175_RS01610, WP_035425124.1, HMPREF5175_RS08655, HMPREF5175_RS07215, HMPREF5175_RS06695, WP_003655708.1, WP_003647926.1, WP_003653796.1, HMPREF5175_RS05215, WP_003647636.1, HMPREF5175_RS00360, HMPREF5175_RS00445